Sphingolipid metabolism in Gardnerella vaginalis ATCC 14019
Subsystem of 525284.18 (emmamglass/Gardnerella_Pangenome), a genome-scale metabolic model of Gardnerella vaginalis ATCC 14019. It holds 3 reactions and 6 genes.
The model file names no subsystems; reactions are grouped by the subsystem or pathway that their identifiers have in BiGG, VMH, KEGG or MetaCyc, so a group may be only a fragment of its pathway.
Identifiers like gvg:HMPREF0421_20100 are KEGG genes, often of other species, which seem to stand in for this genome's matching genes.

- LacCer + H2O <-> alpha-D-Galactose + Glucocerebroside in the cytosol. R06099 (EC 3.2.1.23), encoded by gvg:HMPREF0421_20100 or lrs:PX52LOC_03356 or bbp:BBPR_0482 or alus:STSP2_02529.
- Sulfatide + H2O <-> Cerebroside + Sulfate + H+ in the cytosol. Sulfatide sulfohydrolase (EC 3.1.6.1, 3.1.6.8), encoded by vir:X953_15095.
- 5-acetamido-3,5-dideoxy-D-glycero-beta-D-galacto-non-2-ulopyranosonate + Cerebroside <-> GM4 + H2O in the cytosol. Acylneuraminyl hydrolase (EC 3.2.1.18), encoded by gvg:HMPREF0421_20186.

Genes: gvg:HMPREF0421_20100, lrs:PX52LOC_03356, bbp:BBPR_0482, alus:STSP2_02529, vir:X953_15095, gvg:HMPREF0421_20186